Pathway: Biosynthesis of nucleotide sugars - Roseobacter ponti
KEGG pathway rpon01250
Organism: Roseobacter ponti (Prokaryotes > Bacteria > Alphaproteobacteria > Roseobacter)
Genes are placed on KEGG's reference pathway by orthology. The organism may not use every step.
Class: Pathway map

UDP-MurNAc biosynthesis, Fru-6P => UDP-MurNAc (module M00995, complete in this genome):
Step 1: D-Fructose 6-phosphate => D-Glucosamine 6-phosphate. L-Glutamine + D-Fructose 6-phosphate <=> L-Glutamate + D-Glucosamine 6-phosphate (R00768, EC 2.6.1.16). Catalysed by glutamine---fructose-6-phosphate transaminase (isomerizing): glmS (G3256_06510).
Step 2: D-Glucosamine 6-phosphate => alpha-D-Glucosamine 1-phosphate. alpha-D-Glucosamine 1-phosphate <=> D-Glucosamine 6-phosphate (R02060, EC 5.4.2.10). Catalysed by phosphoglucosamine mutase: G3256_13005.
Step 3: alpha-D-Glucosamine 1-phosphate => N-Acetyl-alpha-D-glucosamine 1-phosphate. Acetyl-CoA + alpha-D-Glucosamine 1-phosphate <=> CoA + N-Acetyl-alpha-D-glucosamine 1-phosphate (R05332, EC 2.3.1.157). Catalysed by bifunctional UDP-N-acetylglucosamine pyrophosphorylase / glucosamine-1-phosphate N-acetyltransferase: glmU (G3256_06515).
Step 4: N-Acetyl-alpha-D-glucosamine 1-phosphate => UDP-N-acetyl-alpha-D-glucosamine. UTP + N-Acetyl-alpha-D-glucosamine 1-phosphate <=> Diphosphate + UDP-N-acetyl-alpha-D-glucosamine (R00416, EC 2.7.7.23). Catalysed by bifunctional UDP-N-acetylglucosamine pyrophosphorylase / glucosamine-1-phosphate N-acetyltransferase: glmU.
Step 5: UDP-N-acetyl-alpha-D-glucosamine => UDP-N-acetyl-3-(1-carboxyvinyl)-D-glucosamine. Phosphoenolpyruvate + UDP-N-acetyl-alpha-D-glucosamine <=> UDP-N-acetyl-3-(1-carboxyvinyl)-D-glucosamine + Orthophosphate (R00660, EC 2.5.1.7). Catalysed by UDP-N-acetylglucosamine 1-carboxyvinyltransferase: murA (G3256_16075).
Step 6: UDP-N-acetyl-3-(1-carboxyvinyl)-D-glucosamine => UDP-N-acetylmuramate. UDP-N-acetylmuramate + NAD+ <=> UDP-N-acetyl-3-(1-carboxyvinyl)-D-glucosamine + NADH + H+ (R03191, EC 1.3.1.98). Catalysed by UDP-N-acetylmuramate dehydrogenase: murB (G3256_06265). Alternatively: UDP-N-acetylmuramate + NADP+ <=> UDP-N-acetyl-3-(1-carboxyvinyl)-D-glucosamine + NADPH + H+ (R03192, EC 1.3.1.98). Catalysed by UDP-N-acetylmuramate dehydrogenase: murB.

UDP-Glc biosynthesis, Glc => UDP-Glc (module M00549, complete in this genome):
Step 1: alpha-D-Glucose => alpha-D-Glucose 6-phosphate. ATP + alpha-D-Glucose <=> ADP + alpha-D-Glucose 6-phosphate (R01786, EC 2.7.1.2). Catalysed by glucokinase: G3256_11300.
Step 2: alpha-D-Glucose 6-phosphate => D-Glucose 1-phosphate. D-Glucose 1-phosphate <=> alpha-D-Glucose 6-phosphate (R00959, EC 5.4.2.2). Catalysed by phosphoglucomutase: G3256_11345.
Step 3: D-Glucose 1-phosphate => UDP-glucose. UTP + D-Glucose 1-phosphate <=> Diphosphate + UDP-glucose (R00289, EC 2.7.7.9). Catalysed by UTP--glucose-1-phosphate uridylyltransferase: galU (G3256_00670), G3256_10740.

CMP-KDO biosynthesis, ribulose-5P => CMP-KDO (module M00063, partly present):
Step 1: D-Ribulose 5-phosphate => D-Arabinose 5-phosphate. D-Arabinose 5-phosphate <=> D-Ribulose 5-phosphate (R01530, EC 5.3.1.13). Catalysed by arabinose-5-phosphate isomerase: G3256_00720.
Step 2: D-Arabinose 5-phosphate => 3-Deoxy-D-manno-octulosonate 8-phosphate. 3-Deoxy-D-manno-octulosonate 8-phosphate + Orthophosphate <=> Phosphoenolpyruvate + D-Arabinose 5-phosphate + H2O (R03254, EC 2.5.1.55). Catalysed by 2-dehydro-3-deoxyphosphooctonate aldolase (KDO 8-P synthase): kdsA (G3256_15135).
Step 3: 3-Deoxy-D-manno-octulosonate 8-phosphate => 3-Deoxy-D-manno-octulosonate. Reaction R03350. No gene is listed for this step.
Step 4: 3-Deoxy-D-manno-octulosonate => CMP-3-deoxy-D-manno-octulosonate. CTP + 3-Deoxy-D-manno-octulosonate <=> Diphosphate + CMP-3-deoxy-D-manno-octulosonate (R03351, EC 2.7.7.38). Catalysed by 3-deoxy-manno-octulosonate cytidylyltransferase (CMP-KDO synthetase): G3256_00665.

UDP-MurNAc biosynthesis, anhMurNAc => UDP-MurNAc (module M00996, partly present):
Step 1: 1,6-Anhydro-N-acetyl-beta-muramate => N-Acetylmuramic acid 6-phosphate. ATP + 1,6-Anhydro-N-acetyl-beta-muramate + H2O <=> ADP + N-Acetylmuramic acid 6-phosphate (R12755, EC 2.7.1.170). Catalysed by anhydro-N-acetylmuramic acid kinase: G3256_07325.
Step 2: N-Acetylmuramic acid 6-phosphate => N-Acetylmuramate. Reaction R11785. No gene is listed for this step.
Step 3: N-Acetylmuramate => N-Acetylmuramic acid alpha-1-phosphate. N-Acetylmuramate + ATP <=> N-Acetylmuramic acid alpha-1-phosphate + ADP (R11024, EC 2.7.1.221). Catalysed by N-acetylmuramate 1-kinase: G3256_00280.
Step 4: N-Acetylmuramic acid alpha-1-phosphate => UDP-N-acetylmuramate. N-Acetylmuramic acid alpha-1-phosphate + UTP <=> UDP-N-acetylmuramate + Diphosphate (R11025, EC 2.7.7.99). Catalysed by N-acetyl-alpha-D-muramate 1-phosphate uridylyltransferase: G3256_00285.

UDP-GalNAcA biosynthesis, UDP-GlcNAc => UDP-GalNAcA (module M01036, partly present):
Step 1: UDP-N-acetyl-alpha-D-glucosamine => UDP-N-acetyl-2-amino-2-deoxy-D-glucuronate. UDP-N-acetyl-alpha-D-glucosamine + 2 NAD+ + H2O <=> UDP-N-acetyl-2-amino-2-deoxy-D-glucuronate + 2 NADH + 2 H+ (R00421, EC 1.1.1.136). Catalysed by UDP-N-acetyl-D-glucosamine/UDP-N-acetyl-D-galactosamine dehydrogenase: tviB (G3256_11915).
Step 2: UDP-N-acetyl-2-amino-2-deoxy-D-glucuronate <=> UDP-N-acetyl-D-galactosaminuronic acid. Reaction R08706. No gene is listed for this step.
Step 3: From the substrate of step 1: UDP-N-acetyl-alpha-D-glucosamine <=> UDP-N-acetyl-D-galactosamine. Reaction R00418. No gene is listed for this step.
Step 4: UDP-N-acetyl-D-galactosamine => UDP-N-acetyl-D-galactosaminuronic acid. UDP-N-acetyl-D-galactosamine + 2 NAD+ + H2O <=> UDP-N-acetyl-D-galactosaminuronic acid + 2 NADH + 2 H+ (R06894, EC 1.1.1.-). Catalysed by UDP-N-acetyl-D-glucosamine/UDP-N-acetyl-D-galactosamine dehydrogenase: tviB.

Further reactions:
UDP-N-acetyl-2-amino-2-deoxy-D-glucuronate => UDP-2-acetamido-2-deoxy-alpha-D-ribo-hex-3-uluronate. UDP-N-acetyl-2-amino-2-deoxy-D-glucuronate + NAD+ <=> UDP-2-acetamido-2-deoxy-alpha-D-ribo-hex-3-uluronate + NADH + H+ (R10140, EC 1.1.1.335). Catalysed by UDP-N-acetyl-2-amino-2-deoxyglucuronate dehydrogenase: G3256_01625.
D-Mannose 6-phosphate <=> D-Mannose 1-phosphate (R01818, EC 5.4.2.8). Catalysed by phosphomannomutase: G3256_12200.
2,4-Diacetamido-2,4,6-trideoxy-D-mannopyranose => N,N'-Diacetyllegionaminate. 2,4-Diacetamido-2,4,6-trideoxy-D-mannopyranose + Phosphoenolpyruvate + H2O <=> N,N'-Diacetyllegionaminate + Orthophosphate (R10304, EC 2.5.1.101). Catalysed by N,N'-diacetyllegionaminate synthase: G3256_17745.
UDP-N-acetyl-alpha-D-glucosamine <=> UDP-N-acetyl-D-mannosamine (R00420, EC 5.1.3.14). Catalysed by UDP-N-acetylglucosamine 2-epimerase (non-hydrolysing): neuC (G3256_17725).
D-Glucose 1-phosphate => ADP-glucose. ATP + D-Glucose 1-phosphate <=> Diphosphate + ADP-glucose (R00948, EC 2.7.7.27). Catalysed by glucose-1-phosphate adenylyltransferase: glgC (G3256_11365).
alpha-D-Glucose 6-phosphate <=> D-Fructose 6-phosphate (R13199, EC 5.3.1.9). Catalysed by glucose-6-phosphate isomerase: pgi (G3256_08970).
N-Acetyl-D-glucosamine => N-Acetyl-alpha-D-glucosamine 1-phosphate. N-Acetyl-D-glucosamine + ATP <=> N-Acetyl-alpha-D-glucosamine 1-phosphate + ADP (R08968, EC 2.7.1.162, 2.7.1.-). Catalysed by N-acetylmuramate 1-kinase: G3256_00280.
D-Fructose => D-Fructose 6-phosphate. ATP + D-Fructose <=> ADP + D-Fructose 6-phosphate (R00760, EC 2.7.1.4). Catalysed by fructokinase: G3256_11380.

Modules complete in this genome:
UDP-Glc biosynthesis, Glc => UDP-Glc (M00549)
UDP-GlcNAc biosynthesis, prokaryotes, Fru-6P => UDP-GlcNAc (M00909)
UDP-MurNAc biosynthesis, Fru-6P => UDP-MurNAc (M00995)
